Oxidative Phosphorylation in Escherichia coli (genome 562.28696)
Subsystem of BiGGr 562_28696, a genome-scale metabolic model of Escherichia coli (genome 562.28696). It holds 49 reactions and 94 genes.
The model file names no subsystems; reactions are grouped by the subsystem or pathway that their identifiers have in BiGG, VMH, KEGG or MetaCyc, so a group may be only a fragment of its pathway.

reaction | equation | compartment | EC | gene rule | PMID
glycerol-3-phosphate dehydrogenase (ubiquinone-8) | sn-glycerol 3-phosphate(2-) + ubiquinone-8 => glycerone phosphate(2-) + ubiquinol-8 | cytosol | - | (KGIMLKEO_01213 and KGIMLKEO_01212 and KGIMLKEO_01211) or KGIMLKEO_02427 | -
gamma-butyrobetainyl-CoA: carnitine CoA transferase | gamma-butyrobetainyl-CoA(3-) + (R)-carnitine <=> (R)-carnitinyl-CoA(3-) + 4-(trimethylammonio)butanoate | cytosol | 2.8.3.21 | KGIMLKEO_03598 | -
crotonobetainyl-CoA: carnitine CoA transferase | (R)-carnitine + (E)-4-(trimethylammonio)but-2-enoyl-CoA(3-) <=> (R)-carnitinyl-CoA(3-) + (E)-4-(trimethylammonio)but-2-enoate | cytosol | 2.8.3.21 | KGIMLKEO_03598 | -
Carnityl-CoA dehydratse | (R)-carnitinyl-CoA(3-) <=> (E)-4-(trimethylammonio)but-2-enoyl-CoA(3-) + H2O | cytosol | 4.2.1.149 | KGIMLKEO_03596 | -
carnitine-CoA racemase | (R)-carnitinyl-CoA(3-) <=> (S)-carnitinyl-CoA(3-) | cytosol | 5.1.1 | KGIMLKEO_03596 | -
Crotonobetaine-CoA Ligase | ATP(4-) + coenzyme A(4-) + (E)-4-(trimethylammonio)but-2-enoate => ADP(3-) + (E)-4-(trimethylammonio)but-2-enoyl-CoA(3-) + phosphate | cytosol | - | KGIMLKEO_03597 | -
ATP synthase (four protons for one ATP) (periplasm) | ADP(3-) [cytosol] + 4 hydron [periplasm] + phosphate [cytosol] <=> ATP(4-) [cytosol] + H2O [cytosol] + 3 hydron [cytosol] | several | 3.6.3.14 | (KGIMLKEO_02828 and KGIMLKEO_02820 and KGIMLKEO_02822 and KGIMLKEO_02824 and KGIMLKEO_02823 and KGIMLKEO_02821 and KGIMLKEO_02827 and KGIMLKEO_02825 and KGIMLKEO_02826) or (KGIMLKEO_02820 and KGIMLKEO_02822 and KGIMLKEO_02824 and KGIMLKEO_02823 and KGIMLKEO_02821 and KGIMLKEO_02827 and KGIMLKEO_02825 and KGIMLKEO_02826) | -
polyphosphate kinase | ATP(4-) + diphosphate(3-) => ADP(3-) + triphosphate(4-) | cytosol | - | KGIMLKEO_01499 | -
polyphosphate kinase | ATP(4-) + phosphate => ADP(3-) + diphosphate(3-) | cytosol | - | KGIMLKEO_01499 | -
D-Carnitine-CoA Ligase | ATP(4-) + coenzyme A(4-) + (S)-carnitine => ADP(3-) + (S)-carnitinyl-CoA(3-) + phosphate | cytosol | - | KGIMLKEO_03597 | -
Carnitine-CoA Ligase | ATP(4-) + coenzyme A(4-) + (R)-carnitine => ADP(3-) + (R)-carnitinyl-CoA(3-) + phosphate | cytosol | - | KGIMLKEO_03599 | -
NADH dehydrogenase (demethylmenaquinone-8 & 0 protons) | 2-demethylmenaquinone-8 + hydron + NADH(2-) => 2-demethylmenaquinol-8 + NAD(1-) | cytosol | - | KGIMLKEO_05396 or KGIMLKEO_05203 or KGIMLKEO_03606 or KGIMLKEO_02804 | -
Trimethylamine N-oxide reductase (demethylmenaquinol 8) | 2-demethylmenaquinol-8 + hydron + trimethylamine N-oxide => 2-demethylmenaquinone-8 + H2O + trimethylammonium | cytosol | - | KGIMLKEO_04504 and KGIMLKEO_04505 and KGIMLKEO_04503 | -
glycerol-3-phosphate dehydrogenase (demethylmenaquinone-8) | 2-demethylmenaquinone-8 + sn-glycerol 3-phosphate(2-) => 2-demethylmenaquinol-8 + glycerone phosphate(2-) | cytosol | 1.1.99.5 | KGIMLKEO_01213 and KGIMLKEO_01212 and KGIMLKEO_01211 | -
Dimethyl sulfoxide reductase (Demethylmenaquinol 8) | 2-demethylmenaquinol-8 + dimethyl sulfoxide => 2-demethylmenaquinone-8 + dimethyl sulfide + H2O | cytosol | - | KGIMLKEO_04504 and KGIMLKEO_04505 and KGIMLKEO_04503 | -
NADPH Quinone Reductase (2-Demethylmenaquinone-8) | 2-demethylmenaquinone-8 + hydron + NADPH(4-) => 2-demethylmenaquinol-8 + NADP(3-) | cytosol | - | KGIMLKEO_02060 | -
Trimethylamine N-oxide reductase (demethylmenaquinol 8) (periplasm) | 2-demethylmenaquinol-8 [cytosol] + hydron [periplasm] + trimethylamine N-oxide [periplasm] => 2-demethylmenaquinone-8 [cytosol] + H2O [periplasm] + trimethylammonium [periplasm] | several | - | (KGIMLKEO_05196 and KGIMLKEO_05195) or (KGIMLKEO_00192 and KGIMLKEO_00191) | -
Hydrogenase (Demethylmenaquinone-8: 2 protons) (periplasm) | 2-demethylmenaquinone-8 [cytosol] + dihydrogen [cytosol] + 2 hydron [cytosol] => 2-demethylmenaquinol-8 [cytosol] + 2 hydron [periplasm] | several | 1.18.99.1 | (KGIMLKEO_05174 and KGIMLKEO_05175 and KGIMLKEO_05173) or (KGIMLKEO_02030 and KGIMLKEO_02033 and KGIMLKEO_02032 and KGIMLKEO_02031) | -
Dimethyl sulfoxide reductase (Demethylmenaquinol 8) (periplasm) | 2-demethylmenaquinol-8 [cytosol] + dimethyl sulfoxide [periplasm] => 2-demethylmenaquinone-8 [cytosol] + dimethyl sulfide [periplasm] + H2O [periplasm] | several | - | KGIMLKEO_00192 and KGIMLKEO_00191 | -
NADH dehydrogenase (demethylmenaquinone-8 & 3 protons) (periplasm) | 2-demethylmenaquinone-8 [cytosol] + 4 hydron [cytosol] + NADH(2-) [cytosol] => 2-demethylmenaquinol-8 [cytosol] + 3 hydron [periplasm] + NAD(1-) [cytosol] | several | 1.6.5.3 | KGIMLKEO_01247 and KGIMLKEO_01245 and KGIMLKEO_01252 and KGIMLKEO_01250 and KGIMLKEO_01246 and KGIMLKEO_01256 and KGIMLKEO_01244 and KGIMLKEO_01255 and KGIMLKEO_01251 and KGIMLKEO_01249 and KGIMLKEO_01254 and KGIMLKEO_01248 and KGIMLKEO_01253 | -
NAD(P) transhydrogenase (periplasm) | 2 hydron [periplasm] + NADH(2-) [cytosol] + NADP(3-) [cytosol] => 2 hydron [cytosol] + NAD(1-) [cytosol] + NADPH(4-) [cytosol] | several | 1.6.1.1 | KGIMLKEO_00548 and KGIMLKEO_00547 | -
NADH dehydrogenase (menaquinone-8 & 0 protons) | hydron + menaquinone-8 + NADH(2-) => menaquinol-8 + NAD(1-) | cytosol | - | KGIMLKEO_05396 or KGIMLKEO_02804 or KGIMLKEO_03606 or KGIMLKEO_05203 | -
Dimethyl sulfoxide reductase (Menaquinol 8) | dimethyl sulfoxide + menaquinol-8 => dimethyl sulfide + H2O + menaquinone-8 | cytosol | - | (KGIMLKEO_00561 and KGIMLKEO_00560 and KGIMLKEO_00562 and KGIMLKEO_00566) or (KGIMLKEO_04504 and KGIMLKEO_04505 and KGIMLKEO_04503) | -
glycerol-3-phosphate dehydrogenase (menaquinone-8) | sn-glycerol 3-phosphate(2-) + menaquinone-8 => glycerone phosphate(2-) + menaquinol-8 | cytosol | - | KGIMLKEO_01213 and KGIMLKEO_01212 and KGIMLKEO_01211 | -
Trimethylamine N-oxide reductase (menaquinol 8) | hydron + menaquinol-8 + trimethylamine N-oxide => H2O + menaquinone-8 + trimethylammonium | cytosol | - | (KGIMLKEO_04504 and KGIMLKEO_04505 and KGIMLKEO_04503) or (KGIMLKEO_00561 and KGIMLKEO_00560 and KGIMLKEO_00562 and KGIMLKEO_00566) | -
Hydrogenase (menaquinone8: 2 protons) (periplasm) | dihydrogen [cytosol] + 2 hydron [cytosol] + menaquinone-8 [cytosol] => 2 hydron [periplasm] + menaquinol-8 [cytosol] | several | - | (KGIMLKEO_05174 and KGIMLKEO_05175 and KGIMLKEO_05173) or (KGIMLKEO_02030 and KGIMLKEO_02033 and KGIMLKEO_02032 and KGIMLKEO_02031) | -
Trimethylamine N-oxide reductase (menaquinol 8) (periplasm) | hydron [periplasm] + menaquinol-8 [cytosol] + trimethylamine N-oxide [periplasm] => H2O [periplasm] + menaquinone-8 [cytosol] + trimethylammonium [periplasm] | several | - | (KGIMLKEO_05196 and KGIMLKEO_05195) or (KGIMLKEO_00192 and KGIMLKEO_00191) | -
L-Lactate dehydrogenase (menaquinone) | (S)-lactate + menaquinone-8 => menaquinol-8 + pyruvate | cytosol | 1.1.2.3 | (KGIMLKEO_03841 and KGIMLKEO_03843 and KGIMLKEO_03842) or KGIMLKEO_02641 | -
Dimethyl sulfoxide reductase (Menaquinol 8) (periplasm) | dimethyl sulfoxide [periplasm] + menaquinol-8 [cytosol] => dimethyl sulfide [periplasm] + H2O [periplasm] + menaquinone-8 [cytosol] | several | - | KGIMLKEO_00192 and KGIMLKEO_00191 | -
NADPH Quinone Reductase (Menaquinone-8) | hydron + menaquinone-8 + NADPH(4-) => menaquinol-8 + NADP(3-) | cytosol | - | KGIMLKEO_02060 | -
cytochrome oxidase bd (menaquinol-8: 2 protons) (periplasm) | 2 hydron [cytosol] + menaquinol-8 [cytosol] + 0.5 dioxygen [cytosol] => H2O [cytosol] + 2 hydron [periplasm] + menaquinone-8 [cytosol] | several | - | KGIMLKEO_05179 and KGIMLKEO_05180 | -
NADH dehydrogenase (menaquinone-8 & 3 protons) (periplasm) | 4 hydron [cytosol] + menaquinone-8 [cytosol] + NADH(2-) [cytosol] => 3 hydron [periplasm] + menaquinol-8 [cytosol] + NAD(1-) [cytosol] | several | 1.6.5.3 | KGIMLKEO_01247 and KGIMLKEO_01245 and KGIMLKEO_01252 and KGIMLKEO_01250 and KGIMLKEO_01246 and KGIMLKEO_01256 and KGIMLKEO_01244 and KGIMLKEO_01255 and KGIMLKEO_01251 and KGIMLKEO_01249 and KGIMLKEO_01254 and KGIMLKEO_01248 and KGIMLKEO_01253 | -
quinol monooxygenase (menaquinol 8) | menaquinol-8 + 2 dioxygen => 2 hydron + menaquinone-8 + 2 superoxide | cytosol | - | KGIMLKEO_02061 | -
nitrite Reductase (NADH) | 5 hydron + 3 NADH(2-) + nitrite => 2 H2O + 3 NAD(1-) + ammonium | cytosol | 1.7.1.15, 1.7.1.4 | KGIMLKEO_02369 and KGIMLKEO_02368 | -
NAD transhydrogenase | NAD(1-) + NADPH(4-) => NADH(2-) + NADP(3-) | cytosol | 1.6.1.1, 1.6.1.2, 1.6.1.3 | KGIMLKEO_03095 | -
NADH dehydrogenase (ubiquinone-8 ) | hydron + NADH(2-) + ubiquinone-8 => NAD(1-) + ubiquinol-8 | cytosol | - | KGIMLKEO_05396 or KGIMLKEO_03606 or KGIMLKEO_02804 or KGIMLKEO_05203 | -
NADH dehydrogenase (ubiquinone-8 & 3 protons) (periplasm) | 4 hydron [cytosol] + NADH(2-) [cytosol] + ubiquinone-8 [cytosol] => 3 hydron [periplasm] + NAD(1-) [cytosol] + ubiquinol-8 [cytosol] | several | 1.6.5.3 | KGIMLKEO_01862 | -
cytochrome oxidase bd (ubiquinol-8: 2 protons) (periplasm) | 2 hydron [cytosol] + 0.5 dioxygen [cytosol] + ubiquinol-8 [cytosol] => H2O [cytosol] + 2 hydron [periplasm] + ubiquinone-8 [cytosol] | several | - | (KGIMLKEO_05179 and KGIMLKEO_05180) or (KGIMLKEO_04286 and KGIMLKEO_04285 and KGIMLKEO_04287) | -
NADPH Quinone Reductase (Ubiquinone-8) | hydron + NADPH(4-) + ubiquinone-8 => NADP(3-) + ubiquinol-8 | cytosol | - | KGIMLKEO_02060 | -
hydrogenase (ubiquinone-8: 2 protons) (periplasm) | dihydrogen [cytosol] + 2 hydron [cytosol] + ubiquinone-8 [cytosol] => 2 hydron [periplasm] + ubiquinol-8 [cytosol] | several | - | (KGIMLKEO_05174 and KGIMLKEO_05175 and KGIMLKEO_05173) or (KGIMLKEO_02030 and KGIMLKEO_02033 and KGIMLKEO_02032 and KGIMLKEO_02031) or (KGIMLKEO_01710 and KGIMLKEO_01711 and KGIMLKEO_01712 and KGIMLKEO_01708 and KGIMLKEO_01709 and KGIMLKEO_01707) | -
cytochrome oxidase bo3 (ubiquinol-8: 4 protons) (periplasm) | 4 hydron [cytosol] + 0.5 dioxygen [cytosol] + ubiquinol-8 [cytosol] => H2O [cytosol] + 4 hydron [periplasm] + ubiquinone-8 [cytosol] | several | - | KGIMLKEO_03976 and KGIMLKEO_03975 and KGIMLKEO_03973 and KGIMLKEO_03974 | -
formate dehydrogenase (quinone-8) (periplasm) | formate [periplasm] + 2 hydron [cytosol] + ubiquinone-8 [cytosol] => CO2 [periplasm] + hydron [periplasm] + ubiquinol-8 [cytosol] | several | - | (KGIMLKEO_02979 and KGIMLKEO_02981 and KGIMLKEO_02978) or (KGIMLKEO_00737 and KGIMLKEO_00740 and KGIMLKEO_00739) | -
Formate Dehydrogenase (menaquinone-8) (periplasm) | formate [periplasm] + 2 hydron [cytosol] + menaquinone-8 [cytosol] => CO2 [periplasm] + hydron [periplasm] + menaquinol-8 [cytosol] | several | - | (KGIMLKEO_00737 and KGIMLKEO_00740 and KGIMLKEO_00739) or (KGIMLKEO_02979 and KGIMLKEO_02981 and KGIMLKEO_02978) | -
pyruvate oxidase | H2O + pyruvate + ubiquinone-8 => acetate + CO2 + ubiquinol-8 | cytosol | - | KGIMLKEO_04464 | -
Glucose dehydrogenase (ubiquinone-8 as acceptor) (periplasm) | D-glucopyranose [periplasm] + H2O [periplasm] + ubiquinone-8 [cytosol] => D-gluconate [periplasm] + hydron [periplasm] + ubiquinol-8 [cytosol] | several | - | KGIMLKEO_03683 or KGIMLKEO_04424 | -
L-Lactate dehydrogenase (ubiquinone) | (S)-lactate + ubiquinone-8 => pyruvate + ubiquinol-8 | cytosol | 1.1.2.3 | (KGIMLKEO_03843 and KGIMLKEO_03841 and KGIMLKEO_03842) or KGIMLKEO_02641 | -
D-lactate dehydrogenase | (R)-lactate + ubiquinone-8 => pyruvate + ubiquinol-8 | cytosol | - | KGIMLKEO_01107 | -
quinol monooxygenase (Ubiquinol-8) | 2 dioxygen + ubiquinol-8 => 2 hydron + 2 superoxide + ubiquinone-8 | cytosol | - | KGIMLKEO_02061 | -
succinate dehydrogenase (irreversible) | ubiquinone-8 + succinate(2-) => fumarate(2-) + ubiquinol-8 | cytosol | - | KGIMLKEO_04263 and KGIMLKEO_04264 and KGIMLKEO_04265 and KGIMLKEO_04266 | -